Murein Recycling in an organism or community that the file does not name
Subsystem of iECO26_1355 (pascalaldo/bigg_models_data), a genome-scale metabolic model of an organism or community that the file does not name. It holds 38 reactions and 29 genes.
The model file names no subsystems; reactions are grouped by the subsystem or pathway that their identifiers have in BiGG, VMH, KEGG or MetaCyc, so a group may be only a fragment of its pathway.

reaction | equation | compartment | EC | gene rule | PMID
D-alanine-D-alanine dipeptidase | D-Alanyl-D-alanine + H2O -> 2 D-Alanine | cytosol | 3.4.13.22 | ECO26_2086 | -
murein D,D-endopeptidase (murein3px4p) (periplasm) | H2O + two disacharide linked murein units, tripeptide crosslinked tetrapeptide (A2pm->D-ala) (middle of chain) -> two linked disacharide tetrapeptide and tripeptide murein units (uncrosslinked, middle of chain) | periplasm | - | ECO26_4286 or ECO26_3316 or ECO26_3047 | -
murein lytic transglycosylase (murein4p3p) (periplasm) | two linked disacharide tetrapeptide and tripeptide murein units (uncrosslinked, middle of chain) -> N-Acetyl-D-glucosamine(anhydrous)N-Acetylmuramyl-tripeptide + N-Acetyl-D-glucosamine(anhydrous)N-Acetylmuramyl-tetrapeptide | periplasm | - | ECO26_1706 or ECO26_3605 or ECO26_4065 or ECO26_5598 or ECO26_3883 or ECO26_3764 | -
N-Acetyl-D-glucosamine(anhydrous)N-Acetylmuramyl-tripeptide amidase (periplasm) | N-Acetyl-D-glucosamine(anhydrous)N-Acetylmuramyl-tripeptide + H2O -> L-alanine-D-glutamate-meso-2,6-diaminoheptanedioate + N-Acetyl-D-glucosamine(anhydrous)N-Acetylmuramic acid | periplasm | - | ECO26_3487 or ECO26_3889 or ECO26_5335 | -
tripeptide (LalaDgluMdap) transport via ABC system (periplasm) | L-alanine-D-glutamate-meso-2,6-diaminoheptanedioate [periplasm] + ATP [cytosol] + H2O [cytosol] -> L-alanine-D-glutamate-meso-2,6-diaminoheptanedioate [cytosol] + ADP [cytosol] + H+ [cytosol] + Phosphate [cytosol] | several | - | ECO26_1899 and ECO26_1755 and ECO26_1756 and ECO26_1757 and ECO26_1758 | -
L-alanyl-gamma-D-glutamyl-meso-diaminopimelate hydrolase | L-alanine-D-glutamate-meso-2,6-diaminoheptanedioate + H2O -> meso-2,6-Diaminoheptanedioate + L-alanine-D-glutamate | cytosol | - | ECO26_1894 | -
L-alanyl-gamma-glutamate epimerase | L-alanine-D-glutamate <-> L-alanine-L-glutamate | cytosol | 5.1.1.20 | ECO26_1893 | -
L-alanyl-gamma-L-glutamate peptidase | L-alanine-L-glutamate + H2O -> L-Alanine + L-Glutamate | cytosol | 3.4.13.18 | ECO26_0293 | -
UDP-N-acetylmuramate:L-alanyl-gamma-D-glutamyl-meso-diaminopimelate ligase | L-alanine-D-glutamate-meso-2,6-diaminoheptanedioate + ATP + UDP-N-acetylmuramate -> ADP + H+ + Phosphate + UDP-N-acetylmuramoyl-L-alanyl-D-gamma-glutamyl-meso-2,6-diaminopimelate | cytosol | - | ECO26_5400 | -
GlcNAc-anhMurNAc transport in via proton symport (periplasm) | N-Acetyl-D-glucosamine(anhydrous)N-Acetylmuramic acid [periplasm] + H+ [periplasm] -> N-Acetyl-D-glucosamine(anhydrous)N-Acetylmuramic acid [cytosol] + H+ [cytosol] | several | - | ECO26_0468 | -
N-Acetyl-D-glucosamine(anhydrous)N-Acetylmuramyl beta -1,4-N-acetylglucosaminidase | N-Acetyl-D-glucosamine(anhydrous)N-Acetylmuramic acid + H2O -> N-Acetyl-D-glucosamine + 1,6-anhydrous-N-Acetylmuramate | cytosol | - | ECO26_1440 | -
N-acetylglucosamine kinase | N-Acetyl-D-glucosamine + ATP -> N-Acetyl-D-glucosamine 6-phosphate + ADP + H+ | cytosol | 2.7.1.59 | ECO26_1452 | -
1,6-anhydrous-N-Acetylmuramate kinase | 1,6-anhydrous-N-Acetylmuramate + ATP + H2O -> N-acetylmuramate 6-phosphate + ADP + H+ | cytosol | - | ECO26_2369 | -
GlcNAc-anhMurNAc tripeptide transport in via proton symport (periplasm) | N-Acetyl-D-glucosamine(anhydrous)N-Acetylmuramyl-tripeptide [periplasm] + H+ [periplasm] -> N-Acetyl-D-glucosamine(anhydrous)N-Acetylmuramyl-tripeptide [cytosol] + H+ [cytosol] | several | - | ECO26_0468 | -
N-Acetyl-D-glucosamine(anhydrous)N-Acetylmuramyl-tripeptide amidase | N-Acetyl-D-glucosamine(anhydrous)N-Acetylmuramyl-tripeptide + H2O -> L-alanine-D-glutamate-meso-2,6-diaminoheptanedioate + N-Acetyl-D-glucosamine(anhydrous)N-Acetylmuramic acid | cytosol | - | ECO26_0112 | -
N-Acetyl-D-glucosamine(anhydrous)N-Acetylmuramyl-tripeptide beta -1,4-N-acetylglucosaminidase | N-Acetyl-D-glucosamine(anhydrous)N-Acetylmuramyl-tripeptide + H2O -> N-Acetyl-D-glucosamine + 1,6-anhydrous-N-Acetylmuramyl-tripeptide | cytosol | - | ECO26_1440 | -
anhydrous-N-Acetylmuramyl-tripeptide amidase | 1,6-anhydrous-N-Acetylmuramyl-tripeptide + H2O -> L-alanine-D-glutamate-meso-2,6-diaminoheptanedioate + 1,6-anhydrous-N-Acetylmuramate | cytosol | - | ECO26_0112 | -
N-Acetyl-D-glucosamine(anhydrous)N-Acetylmuramyl-tetrapeptide amidase (periplasm) | N-Acetyl-D-glucosamine(anhydrous)N-Acetylmuramyl-tetrapeptide + H2O -> L-alanine-D-glutamate-meso-2,6-diaminoheptanedioate-D-alanine + N-Acetyl-D-glucosamine(anhydrous)N-Acetylmuramic acid | periplasm | - | ECO26_3487 or ECO26_3889 or ECO26_5335 | -
tetrapeptide L,D-carboxypeptidase (periplasm) | L-alanine-D-glutamate-meso-2,6-diaminoheptanedioate-D-alanine + H2O -> L-alanine-D-glutamate-meso-2,6-diaminoheptanedioate + D-Alanine | periplasm | - | - | -
tetrapeptide (LalaDgluMdapDala) transport via ABC system (periplasm) | L-alanine-D-glutamate-meso-2,6-diaminoheptanedioate-D-alanine [periplasm] + ATP [cytosol] + H2O [cytosol] -> L-alanine-D-glutamate-meso-2,6-diaminoheptanedioate-D-alanine [cytosol] + ADP [cytosol] + H+ [cytosol] + Phosphate [cytosol] | several | - | ECO26_1754 and ECO26_1755 and ECO26_1756 and ECO26_1757 and ECO26_1758 | -
tetrapeptide L,D-carboxypeptidase | L-alanine-D-glutamate-meso-2,6-diaminoheptanedioate-D-alanine + H2O -> L-alanine-D-glutamate-meso-2,6-diaminoheptanedioate + D-Alanine | cytosol | - | ECO26_1705 | -
UDP-N-acetylmuramate:L-alanyl-gamma-D-glutamyl-meso-diaminopimelate-D-alanine ligase | L-alanine-D-glutamate-meso-2,6-diaminoheptanedioate-D-alanine + ATP + UDP-N-acetylmuramate -> ADP + H+ + Phosphate + UDP-N-acetylmuramoyl-L-alanyl-D-gamma-glutamyl-meso-2,6-diaminopimelate-D-alanine | cytosol | - | ECO26_5400 | -
UDP-N-acetylmuramoyl-L-alanyl-D-gamma-glutamyl-meso-2,6-diaminopimelate-D-alanine L,D-carboxypeptidase | H2O + UDP-N-acetylmuramoyl-L-alanyl-D-gamma-glutamyl-meso-2,6-diaminopimelate-D-alanine -> D-Alanine + UDP-N-acetylmuramoyl-L-alanyl-D-gamma-glutamyl-meso-2,6-diaminopimelate | cytosol | - | ECO26_1705 | -
N-Acetyl-D-glucosamine(anhydrous)N-Acetylmuramyl-tetrapeptide L,D-carboxypeptidase (periplasmic) | N-Acetyl-D-glucosamine(anhydrous)N-Acetylmuramyl-tetrapeptide + H2O -> D-Alanine + N-Acetyl-D-glucosamine(anhydrous)N-Acetylmuramyl-tripeptide | periplasm | - | - | -
GlcNAc-anhMurNAc tetrapeptide transport in via proton symport (periplasm) | N-Acetyl-D-glucosamine(anhydrous)N-Acetylmuramyl-tetrapeptide [periplasm] + H+ [periplasm] -> N-Acetyl-D-glucosamine(anhydrous)N-Acetylmuramyl-tetrapeptide [cytosol] + H+ [cytosol] | several | - | ECO26_0468 | -
N-Acetyl-D-glucosamine(anhydrous)N-Acetylmuramyl-tetrapeptide amidase | N-Acetyl-D-glucosamine(anhydrous)N-Acetylmuramyl-tetrapeptide + H2O -> L-alanine-D-glutamate-meso-2,6-diaminoheptanedioate-D-alanine + N-Acetyl-D-glucosamine(anhydrous)N-Acetylmuramic acid | cytosol | - | ECO26_0112 | -
N-Acetyl-D-glucosamine(anhydrous)N-Acetylmuramyl-tetrapeptide L,D-carboxypeptidase | N-Acetyl-D-glucosamine(anhydrous)N-Acetylmuramyl-tetrapeptide + H2O -> D-Alanine + N-Acetyl-D-glucosamine(anhydrous)N-Acetylmuramyl-tripeptide | cytosol | - | ECO26_1705 | -
N-Acetyl-D-glucosamine(anhydrous)N-Acetylmuramyl-tetrapeptide beta -1,4-N-acetylglucosaminidase | N-Acetyl-D-glucosamine(anhydrous)N-Acetylmuramyl-tetrapeptide + H2O -> N-Acetyl-D-glucosamine + 1,6-anhydrous-N-Acetylmuramyl-tetrapeptide | cytosol | - | ECO26_1440 | -
anhydrous-N-Acetylmuramyl-tetrapeptide amidase | 1,6-anhydrous-N-Acetylmuramyl-tetrapeptide + H2O -> L-alanine-D-glutamate-meso-2,6-diaminoheptanedioate-D-alanine + 1,6-anhydrous-N-Acetylmuramate | cytosol | - | ECO26_0112 | -
anhydrous-N-Acetylmuramyl-tetrapeptide L,D-carboxypeptidase | 1,6-anhydrous-N-Acetylmuramyl-tetrapeptide + H2O -> D-Alanine + 1,6-anhydrous-N-Acetylmuramyl-tripeptide | cytosol | - | ECO26_1705 | -
murein D,D-endopeptidase (murein5px4p) (periplasm) | H2O + two disacharide linked murein units, pentapeptide crosslinked tetrapeptide (A2pm->D-ala) (middle of chain) -> two linked disacharide pentapeptide and tetrapeptide murein units (uncrosslinked, middle of chain) | periplasm | - | ECO26_4286 or ECO26_3316 or ECO26_3047 | -
murein D,D-endopeptidase (murein4px4px4p) (periplasm) | H2O + three disacharide linked murein units (tetrapeptide crosslinked tetrapeptide (A2pm->D-ala) & tetrapeptide corsslinked tetrapeptide (A2pm->D-ala)) (middle of chain) -> three disacharide linked murein units (tetrapeptide crosslinked tetrapeptide (A2pm->D-ala), one uncrosslinked tetrapaptide) (middle of chain) | periplasm | - | ECO26_4286 or ECO26_3316 or ECO26_3047 | -
murein lytic transglycosylase (murein4px4p4p) (periplasm) | three disacharide linked murein units (tetrapeptide crosslinked tetrapeptide (A2pm->D-ala), one uncrosslinked tetrapaptide) (middle of chain) -> N-Acetyl-D-glucosamine(anhydrous)N-Acetylmuramyl-tetrapeptide + two disacharide linked murein units, tetrapeptide corsslinked tetrapeptide (A2pm->D-ala) (middle of chain) | periplasm | - | ECO26_3764 or ECO26_1706 or ECO26_4065 or ECO26_3605 or ECO26_5598 or ECO26_3883 | -
murein D,D-endopeptidase (murein4px4p) (periplasm) | H2O + two disacharide linked murein units, tetrapeptide corsslinked tetrapeptide (A2pm->D-ala) (middle of chain) -> two linked disacharide tetrapeptide murein units (uncrosslinked, middle of chain) | periplasm | - | ECO26_4286 or ECO26_3316 or ECO26_3047 | -
murein lytic transglycosylase (murein4p4p) (periplasm) | two linked disacharide tetrapeptide murein units (uncrosslinked, middle of chain) -> 2 N-Acetyl-D-glucosamine(anhydrous)N-Acetylmuramyl-tetrapeptide | periplasm | - | ECO26_3605 or ECO26_4065 or ECO26_5598 or ECO26_3883 or ECO26_3764 or ECO26_1706 | -
murein L,D-endopeptidase (murein3px3p) (periplasm) | H2O + two disacharide linked murein units, tripeptide crosslinked tripeptide (A2pm->A2pm) (middle of chain) -> two linked disacharide tripeptide murein units (uncrosslinked, middle of chain) | periplasm | - | - | -
murein lytic transglycosylase (murein3p3p) (periplasm) | two linked disacharide tripeptide murein units (uncrosslinked, middle of chain) -> 2 N-Acetyl-D-glucosamine(anhydrous)N-Acetylmuramyl-tripeptide | periplasm | - | ECO26_1706 or ECO26_4065 or ECO26_3605 or ECO26_5598 or ECO26_3883 or ECO26_3764 | -
murein L,D-endopeptidase (murein5px3p) (periplasm) | H2O + two disacharide linked murein units, pentapeptide corsslinked tripeptide (A2pm->A2pm) (middle of chain) -> two linked disacharide pentapeptide and tripeptide murein units (uncrosslinked, middle of chain) | periplasm | - | - | -

Genes: ECO26_1899, ECO26_1755, ECO26_1756, ECO26_1757, ECO26_1758, ECO26_1705, ECO26_1754, ECO26_1452, ECO26_0112, ECO26_3487, ECO26_3889, ECO26_5335, ECO26_1440, ECO26_0468, ECO26_2086, ECO26_1893, ECO26_2369, ECO26_1894, ECO26_0293, ECO26_4286, ECO26_3316, ECO26_3047, ECO26_3605, ECO26_4065, ECO26_5598, ECO26_3883, ECO26_3764, ECO26_1706, ECO26_5400